arsenic detoxification (mammals) in an organism or community that the file does not name
Subsystem of C_beijerinckii_13821 (DriesClose/Validation-PaRMMoSaHN), a genome-scale metabolic model of an organism or community that the file does not name. It holds 11 reactions and 4 genes.

1. Adenosine:phosphate alpha-D-ribosyltransferase, EC 2.4.2.1
   Phosphate + Adenosine <=> Adenine + Ribose 1-phosphate  (cytosol)
   Genes: EGBHEG_00205 or EGBHEG_10585 or EGBHEG_10700 or EGBHEG_16100

2. Deoxyadenosine:orthophosphate ribosyltransferase, EC 2.4.2.1
   Phosphate + Deoxyadenosine <=> Adenine + deoxyribose-1-phosphate  (cytosol)
   Genes: EGBHEG_00205 or EGBHEG_10585 or EGBHEG_10700 or EGBHEG_16100

3. Deoxyguanosine:orthophosphate ribosyltransferase, EC 2.4.2.1
   Phosphate + Deoxyguanosine <=> Guanine + deoxyribose-1-phosphate  (cytosol)
   Genes: EGBHEG_00205 or EGBHEG_10585 or EGBHEG_10700 or EGBHEG_16100

4. guanosine:phosphate alpha-D-ribosyltransferase, EC 2.4.2.1
   Phosphate + Guanosine <=> Ribose 1-phosphate + Guanine  (cytosol)
   Genes: EGBHEG_00205 or EGBHEG_10585 or EGBHEG_10700 or EGBHEG_16100

5. inosine:phosphate alpha-D-ribosyltransferase, EC 2.4.2.1
   Phosphate + Inosine <=> Ribose 1-phosphate + HYXN  (cytosol)
   Genes: EGBHEG_00205 or EGBHEG_10585 or EGBHEG_10700 or EGBHEG_16100

6. Deoxyinosine:orthophosphate ribosyltransferase, EC 2.4.2.1
   Phosphate + Deoxyinosine <=> HYXN + deoxyribose-1-phosphate  (cytosol)
   Genes: EGBHEG_00205 or EGBHEG_10585 or EGBHEG_10700 or EGBHEG_16100

7. deoxyuridine:orthophosphate 2-deoxy-D-ribosyltransferase, EC 2.4.2.1
   Phosphate + Deoxyuridine <=> Uracil + deoxyribose-1-phosphate  (cytosol)
   Genes: EGBHEG_00205 or EGBHEG_10585 or EGBHEG_10700 or EGBHEG_16100

8. purine-nucleoside:phosphate ribosyltransferase, EC 2.4.2.1
   Phosphate + Nebularine <=> Ribose 1-phosphate + Purine  (cytosol)
   Genes: EGBHEG_00205 or EGBHEG_10585 or EGBHEG_10700 or EGBHEG_16100

9. N-Ribosylnicotinamide:orthophosphate ribosyltransferase, EC 2.4.2.1
   Phosphate + N-Ribosylnicotinamide => H+ + Nicotinamide + Ribose 1-phosphate  (cytosol)
   Genes: EGBHEG_00205 or EGBHEG_10585 or EGBHEG_10700 or EGBHEG_16100

10. Nicotinate D-ribonucleoside:orthophosphate ribosyltransferase, EC 2.4.2.1
   Phosphate + Nicotinate D-ribonucleoside => H+ + Ribose 1-phosphate + Niacin  (cytosol)
   Genes: EGBHEG_00205 or EGBHEG_10585 or EGBHEG_10700 or EGBHEG_16100

11. Xanthosine:orthophosphate ribosyltransferase, EC 2.4.2.1
   Phosphate + Xanthosine => Ribose 1-phosphate + XAN  (cytosol)
   Genes: EGBHEG_00205 or EGBHEG_10585 or EGBHEG_10700 or EGBHEG_16100

Genes: EGBHEG_00205, EGBHEG_10585, EGBHEG_10700, EGBHEG_16100